Cardiolipin Biosynthesis CL(16:0/18:3(6Z,9Z,12Z)/18:3(9Z,12Z,15Z)/20:4(8Z,11Z,14Z,17Z)) (SMP0083811, PW084829)

Organism: Caenorhabditis elegans
Category: Metabolic

Summary
Cardiolipin (CL) is an important component of the inner mitochondrial membrane where it constitutes about 20% of the total lipid composition. It is essential for the optimal function of numerous enzymes that are involved in mitochondrial energy metabolism (Wikipedia). Cardiolipin biosynthesis occurs mainly in the mitochondria, but there also exists an alternative synthesis route for CDP-diacylglycerol that takes place in the endoplasmic reticulum. This second route may supplement this pathway. All membrane-localized enzymes are coloured dark green in the image. First, dihydroxyacetone phosphate (or glycerone phosphate) from glycolysis is used by the cytosolic enzyme glycerol-3-phosphate dehydrogenase [NAD(+)] to synthesize sn-glycerol 3-phosphate. Second, the mitochondrial outer membrane enzyme glycerol-3-phosphate acyltransferase esterifies an acyl-group to the sn-1 position of sn-glycerol 3-phosphate to form 1-acyl-sn-glycerol 3-phosphate (lysophosphatidic acid or LPA). Third, the enzyme 1-acyl-sn-glycerol-3-phosphate acyltransferase converts LPA into phosphatidic acid (PA or 1,2-diacyl-sn-glycerol 3-phosphate) by esterifying an acyl-group to the sn-2 position of the glycerol backbone. PA is then transferred to the inner mitochondrial membrane to continue cardiolipin synthesis. Fourth, magnesium-dependent phosphatidate cytidylyltransferase catalyzes the conversion of PA into CDP-diacylglycerol. Fifth, CDP-diacylglycerol--glycerol-3-phosphate 3-phosphatidyltransferase synthesizes phosphatidylglycerophosphate (PGP). Sixth, phosphatidylglycerophosphatase and protein-tyrosine phosphatase dephosphorylates PGP to form phosphatidylglycerol (PG). Last, cardiolipin synthase catalyzes the synthesis of cardiolipin by transferring a phosphatidyl group from a second CDP-diacylglycerol to PG.

Proteins
Probable glycerol-3-phosphate dehydrogenase 2 (gpdh-2, P34517); Probable cardiolipin synthase (CMP-forming) (crls-1, O01916); Uncharacterized protein (F13D11.3, Q19388); CDP-diacylglycerol--glycerol-3-phosphate 3-phosphatidyltransferase (pgs-1, Q9BL79); Phosphatidate cytidylyltransferase (cdgs-1, P53439); Putative 1-acyl-sn-glycerol-3-phosphate acyltransferase acl-1 (acl-1, Q93841); Probable glycerol-3-phosphate acyltransferase, mitochondrial (acl-6, Q22949)

Metabolites
CDP-DG(16:0/18:3(6Z,9Z,12Z)); CDP-DG(18:3(9Z,12Z,15Z)/20:4(8Z,11Z,14Z,17Z)); CL(16:0/18:3(6Z,9Z,12Z)/18:3(9Z,12Z,15Z)/20:4(8Z,11Z,14Z,17Z)); Coenzyme A; Cytidine monophosphate; Cytidine triphosphate; Dihydroxyacetone phosphate; Glycerol 3-phosphate; Hydrogen Ion; LPA(16:0/0:0); NAD; NADH; PA(16:0/18:3(6Z,9Z,12Z)); PG(16:0/18:3(6Z,9Z,12Z)); PGP(16:0/18:3(6Z,9Z,12Z)); Palmityl-CoA; Phosphate; Pyrophosphate; Water; gamma-Linolenoyl-CoA

Steps
1. NADH + Dihydroxyacetone phosphate + Hydrogen Ion => NAD + Glycerol 3-phosphate; catalysed by Glycerol-3-phosphate dehydrogenase [NAD(+)], cytoplasmic (gpdh-2)
2. Palmityl-CoA + Glycerol 3-phosphate => Coenzyme A + LPA(16:0/0:0); catalysed by Probable glycerol-3-phosphate acyltransferase, mitochondrial (acl-6)
3. LPA(16:0/0:0) + gamma-Linolenoyl-CoA => Coenzyme A + PA(16:0/18:3(6Z,9Z,12Z)); catalysed by Putative 1-acyl-sn-glycerol-3-phosphate acyltransferase acl-1 (acl-1)
4. Transport: PA(16:0/18:3(6Z,9Z,12Z)) [Mitochondrial Outer Membrane] => PA(16:0/18:3(6Z,9Z,12Z)) [Mitochondrial Inner Membrane]
5. PA(16:0/18:3(6Z,9Z,12Z)) + Cytidine triphosphate => CDP-DG(16:0/18:3(6Z,9Z,12Z)) + Pyrophosphate; catalysed by Phosphatidate cytidylyltransferase (cdgs-1); EC 2.7.7.41
6. CDP-DG(16:0/18:3(6Z,9Z,12Z)) + Glycerol 3-phosphate => Cytidine monophosphate + PGP(16:0/18:3(6Z,9Z,12Z)); catalysed by CDP-diacylglycerol--glycerol-3-phosphate 3-phosphatidyltransferase (pgs-1); EC 2.7.8.5
7. Water + PGP(16:0/18:3(6Z,9Z,12Z)) => PG(16:0/18:3(6Z,9Z,12Z)) + Phosphate; catalysed by Uncharacterized protein (F13D11.3)
8. CDP-DG(18:3(9Z,12Z,15Z)/20:4(8Z,11Z,14Z,17Z)) + PG(16:0/18:3(6Z,9Z,12Z)) => Cytidine monophosphate + CL(16:0/18:3(6Z,9Z,12Z)/18:3(9Z,12Z,15Z)/20:4(8Z,11Z,14Z,17Z)); catalysed by Probable cardiolipin synthase (CMP-forming) (crls-1)

Linked pathways
Glycolysis via Dihydroxyacetone phosphate